PlantCoreMetabolism v1.3.0 (Toepfer-Lab/Anatomical_Constraints_C4): histidinebiosynthesis
Organism: an organism or community that the file does not name
10 reactions.

1. ATPPHOSPHORIBOSYLTRANS-RXN:NIL, EC 2.4.2.17
   0.8 PRPP + 0.2 aPRPP + 0.9 ATP + 0.1 aATP -> 0.55 PPi + 0.45 bPPI + 0.75 H+ + PHOSPHORIBOSYL-ATP  (plastid)

2. HISTPRATPHYD-RXN:Phosphoribosyl-ATP pyrophosphatase, EC 3.6.1.31
   H2O + PHOSPHORIBOSYL-ATP -> 0.55 PPi + 0.45 bPPI + 1.45 H+ + PHOSPHORIBOSYL-AMP  (plastid)

3. HISTCYCLOHYD-RXN:Phosphoribosyl-AMP cyclohydrolase, EC 3.5.4.19
   PHOSPHORIBOSYL-AMP + H2O -> PHOSPHORIBOSYL-FORMIMINO-AICAR-P  (plastid)

4. PRIBFAICARPISOM-RXN:N-(5'-phospho-D-ribosylformimino)-5-amino-1-(5''-phosphoribosyl)-4- imidazole carboxamide isomerase, EC 5.3.1.16
   PHOSPHORIBOSYL-FORMIMINO-AICAR-P -> PHOSPHORIBULOSYL-FORMIMINO-AICAR-P  (plastid)

5. GLUTAMIDOTRANS-RXN:NIL, EC 2.4.2.-
   PHOSPHORIBULOSYL-FORMIMINO-AICAR-P + L-Glutamine -> H+ + AICAR + D-ERYTHRO-IMIDAZOLE-GLYCEROL-P + L-Glutamate  (plastid)

6. IMIDPHOSDEHYD-RXN:Imidazoleglycerol-phosphate dehydratase, EC 4.2.1.19
   D-ERYTHRO-IMIDAZOLE-GLYCEROL-P -> IMIDAZOLE-ACETOL-P + H2O  (plastid)

7. HISTAMINOTRANS-RXN:Histidinol-phosphate aminotransferase, EC 2.6.1.9
   L-Glutamate + IMIDAZOLE-ACETOL-P -> 2-KETOGLUTARATE + L-HISTIDINOL-P  (plastid)

8. HISTIDPHOS-RXN:Histidinol-phosphatase, EC 3.1.3.15
   L-HISTIDINOL-P + H2O -> L-Histidinol + Pi  (plastid)

9. HISTOLDEHYD-RXN:Histidinol dehydrogenase, EC 1.1.1.23
   NAD + L-Histidinol -> 1.35 H+ + 0.35 L-Histidinal + NADH + 0.65 bHISTIDINAL  (plastid)

10. HISTALDEHYD-RXN:Histidinol dehydrogenase, EC 1.1.1.23
   H2O + 0.35 L-Histidinal + NAD + 0.65 bHISTIDINAL -> 1.65 H+ + NADH + L-Histidine  (plastid)